Model Exported from COBRA Toolbox (CarolinSchulte/bacteroid-metabolism): Glycogen metabolism
Organism: an organism or community that the file does not name
3 reactions and 6 genes.

- ATP + H+ + Glucose-1-phosphate -> PPi + ADPglucose in the cytosol_0. ATP:alpha-D-glucose-1-phosphate adenylyltransferase (EC 2.7.7.27), encoded by RL_RS21230. GlgC detected in bacteroid proteome; glycogen produced by R. leguminosarum according to Lodwig et al. 2005
- 13 ADPglucose -> 13 ADP + 13 H+ + Glycogen in the cytosol_0. glycogen synthase (ADPGlc) (EC 2.4.1.21), encoded by RL_RS21235 and (RL_RS21225 or RL_RS36465). Average chain length of glycogen assumed to be 13 acoording to Wang and Wise 2011 ; GlgB1 detected in bacteroid proteome; glgA essential for bacteroids according to Wheatley et al. 2020
- 13 Phosphate + Glycogen -> 13 Glucose-1-phosphate in the cytosol_0. 1,4-alpha-glucan-debranching enzyme (EC 2.4.1.1), encoded by RL_RS21220 and RL_RS21245. glycogen produced by R. leguminosarum according to Lodwig et al. 2005